2-Acyl-sn-glycero-3-phosphoethanolamine (N-C18:0) metabolism (SMP0695264)

Organism: Delftia acidovorans
Category: Metabolite Pathway / Metabolic
Propagated by homology from SMP0653520

Description
The metabolism of 1-Acyl-sn-glycero-3-phosphoethanolamine compounds represents a tightly coordinated sequence of biosynthetic and degradative processes that connect lipid metabolism with central carbon pathways such as glycolysis. The pathway typically begins with the formation of glycerol 3-phosphate, generated through the NADPH-dependent reduction of dihydroxyacetone phosphate (DHAP) by glycerol-3-phosphate dehydrogenase, linking the lipid pathway to glycolytic intermediates. This glycerol 3-phosphate then serves as a foundational scaffold for phospholipid biosynthesis. In the first acylation step, glycerol-3-phosphate acyltransferase transfers an acyl group from a corresponding acyl-CoA (such as lauroyl-, myristoyl-, or palmitoyl-CoA) to the sn-1 position, producing a lysophosphatidic acid (LysoPA) species. A second acyl chain, typically unsaturated, is added at the sn-2 position by 1-acylglycerol-3-phosphate O-acyltransferase, forming a fully acylated phosphatidic acid (PA). This PA is then activated by CDP-diglyceride synthetase using cytidine triphosphate (CTP) to yield CDP-diacylglycerol (CDP-DG), a key intermediate in the biosynthesis of phospholipids. Through the action of phosphatidylserine synthase, L-serine is incorporated to form phosphatidylserine (PS), which is subsequently decarboxylated by phosphatidylserine decarboxylase to produce phosphatidylethanolamine (PE). This PE can then undergo N-acylation of its ethanolamine headgroup, catalyzed by phospholipase A1, which transfers an additional acyl group (often saturated) from an acyl-CoA to form 1-Acyl-sn-glycero-3-phosphoethanolamine (N-acyl-PE). At this point, the N-acyl-PE molecule may function as a membrane-associated signaling or structural lipid. However, it can also be routed back into central metabolism. Glycerophosphoryl diester phosphodiesterase hydrolyzes the compound to yield 1-acyl-sn-glycerol 3-phosphate, ethanolamine, and a proton. The liberated ethanolamine is further catabolized by ethanolamine ammonia-lyase, which converts it into acetaldehyde and ammonia. Acetaldehyde is then oxidized by acetaldehyde dehydrogenase in the presence of NAD⁺ and Coenzyme A to form acetyl-CoA, a core metabolic intermediate that feeds directly into the TCA cycle or glycolysis via the acetyl-CoA.